Bile acid metabolism in Streptococcus infantis X
Subsystem of AGORA2 Streptococcus infantis X, a genome-scale metabolic model of Streptococcus infantis X, version 2.01. It holds 3 reactions and 4 genes.

reaction | equation | compartment | EC | gene rule | PMID
DHOCEHL: 7alpha,12alpha-dihydroxy-3-oxochol-4-enoate hydro-lyase | 7alpha,12alpha-Dihydroxy-3-oxochol-4-enoate ⇌ Water + 12alpha-Hydroxy-3-oxochola-4,6-dienoate | cytosol | - | WP_006151882.1 | -
GDCABSHe: Glycodeoxycholate hydrolysis by bile salt hydrolase (EC 3.5.1.24) | Glycodeoxycholic Acid + Water → deoxycholic acid + Glycine + proton | extracellular space | - | HMPREF1124_RS05590 or WP_006151593.1 or HMPREF1124_RS0102355 | -
TDCABSHe: Taurodeoxycholate hydrolysis by bile salt hydrolase (EC 3.5.1.24) | Water + Taurodeoxycholic acid → deoxycholic acid + Taurine | extracellular space | - | HMPREF1124_RS05590 or HMPREF1124_RS0102355 or WP_006151593.1 | -